One subsystem of 1193534.0 (lanl/friendlyNets), a genome-scale metabolic model of uncultured Flavonifractor sp.: 11 reactions and 9 genes.
The model file names no subsystems; reactions are grouped by the subsystem or pathway that their identifiers have in BiGG, VMH, KEGG or MetaCyc, so a group may be only a fragment of its pathway.

reaction | equation | compartment | EC | gene rule | PMID
L-Tyrosine:2-oxoglutarate aminotransferase | 2-Oxoglutarate + L-Tyrosine <-> L-Glutamate + p-hydroxyphenylpyruvate | cytosol | 2.6.1.1, 2.6.1.5, 2.6.1.57 | SCJ60789.1 or SCJ37792.1 or SCJ64918.1 or SCJ31862.1 or SCJ40308.1 or SCI83248.1 or SCJ37834.1 or SCJ58321.1 or SCJ60789.1 or SCI81302.1 or SCJ60789.1 | -
chorismate pyruvate-lyase (4-hydroxybenzoate-forming) | Chorismate -> 4-Hydroxybenzoate + Pyruvate | cytosol | 4.1.3.40 | - | -
all-trans-octaprenyl-diphosphate:4-hydroxybenzoate 3-octaprenyltransferase | 4-Hydroxybenzoate + Farnesylfarnesylgeraniol -> 3-Octaprenyl-4-hydroxybenzoate + PPi + H+ | cytosol | 2.5.1.-, 2.5.1.39 | - | -
Chorismate hydroxymutase | Chorismate -> Isochorismate | cytosol | 5.4.4.2, 5.4.99.6 | - | -
2-succinyl-5-enolpyruvyl-6-hydroxy-3-cyclohexene-1-carboxylate synthase | Isochorismate + 2-Oxoglutarate + H+ -> CO2 + 2-Succinyl-5-enolpyruvyl-6-hydroxy-3-cyclohexene-1-carboxylate | cytosol | 2.2.1.9 | - | -
2-succinyl-6-hydroxy-2,4-cyclohexadiene-1-carboxylate synthase | 2-Succinyl-5-enolpyruvyl-6-hydroxy-3-cyclohexene-1-carboxylate -> SHCHC + Pyruvate | cytosol | 4.2.99.20 | - | -
(1R,6R)-6-hydroxy-2-succinylcyclohexa-2,4-diene-1-carboxylate hydrolyase (2-succinylbenzoate-forming) | SHCHC -> H2O + Succinylbenzoate | cytosol | 4.2.1.113 | - | -
O-Succinylbenzoate:CoA ligase (AMP-forming) | Succinylbenzoate + ATP + CoA -> PPi + AMP + H+ + Succinylbenzoyl-CoA | cytosol | 6.2.1.26 | - | -
rxn03396 | 2-Octaprenyl-6-methoxyphenol + NADPH + O2 -> H2O + NADP + H+ + 2-Octaprenyl-6-methoxy-1,4-benzoquinone | cytosol | 1.14.13.- | - | -
rxn03397_c0 | 2-Octaprenyl-6-methoxy-1,4-benzoquinone + S-Adenosyl-L-methionine -> 2-Octaprenyl-3-methyl-6-methoxy-1,4-benzoquinone + S-Adenosyl-homocysteine + H+ | cytosol | 2.1.1.201 | - | -
2-Octaprenyl-3-methyl-6-methoxy-1,4-benzoquinone ,NADPH2:oxygen oxidoreductase | NADPH + O2 + H+ + 2-Octaprenyl-3-methyl-6-methoxy-1,4-benzoquinone -> 2-Octaprenyl-3-methyl-5-hydroxy-6-methoxy-1,4-benzoquinone + H2O + NADP | cytosol | 1.14.13.- | - | -

Genes: SCJ60789.1, SCJ37792.1, SCJ64918.1, SCJ31862.1, SCJ40308.1, SCI83248.1, SCJ37834.1, SCJ58321.1, SCI81302.1

Subsystem: Ubiquinone and other terpenoid-quinone biosynthesis